Galactose metabolism in Streptococcus agalactiae GB00012
Subsystem of AGORA2 Streptococcus agalactiae GB00012, a genome-scale metabolic model of Streptococcus agalactiae GB00012, version 2.01. It holds 9 reactions and 10 genes.

1. 2-dehydro-3-deoxy-6-phosphogalactonate aldolase, EC 4.1.2.21
   2-Dehydro-3-deoxy-D-galactonate 6-phosphate <=> Glyceraldehyde 3-phosphate + Pyruvate  (cytosol)
   Genes: folB or SAG0302_RS111860

2. Tagatose-bisphosphate aldolase, EC 4.1.2.40
   D-Tagatose 1,6-biphosphate <=> Dihydroxyacetone phosphate + Glyceraldehyde 3-phosphate  (cytosol)
   Genes: SAG0302_RS116025

3. galactose-6-phosphate isomerase, EC 5.3.1.26
   6-Phospho-D-galactose <=> D-Tagatose 6-phosphate  (cytosol)
   Genes: SAG0302_RS116010 or SAG0302_RS116015

4. Galactokinase, EC 2.7.1.6
   ATP + D-Galactose => ADP + D-galactopyranose 1-phosphate + H+  (cytosol)

5. Galactose-1-Phosphate Uridylyltransferase, EC 2.7.7.10, 2.7.7.64
   D-galactopyranose 1-phosphate + H+ + UTP <=> Diphosphate + UDP-D-galactose(2-)  (cytosol)
   Genes: SAG0302_RS115060

6. UDPglucose 4-Epimerase, EC 5.1.3.2
   UDPglucose <=> UDP-D-galactose(2-)  (cytosol)
   Genes: SAG0302_RS116050

7. UDPglucose-Hexose-1-Phosphate Uridylyltransferase, EC 2.7.7.12
   D-galactopyranose 1-phosphate + UDPglucose <=> D-Glucose 1-phosphate + UDP-D-galactose(2-)  (cytosol)

8. UTP-Glucose-1-Phosphate Uridylyltransferase, EC 2.7.7.9
   D-Glucose 1-phosphate + H+ + UTP <=> Diphosphate + UDPglucose  (cytosol)
   Genes: SAG0302_RS116650 or galU

9. 1,4-Lactone hydroxyacylhydrolase
   1,4-Lactone + H2O <=> 4-Hydroxyacid + H+  (cytosol)
   Genes: WP_000240202.1

Genes: folB, SAG0302_RS111860, SAG0302_RS116010, SAG0302_RS116015, SAG0302_RS115060, SAG0302_RS116650, galU, WP_000240202.1, SAG0302_RS116025, SAG0302_RS116050